Fatty acid synthesis in Bacillus mycoides BtB2 4 (part 1 of 2)
Subsystem of AGORA2 Bacillus mycoides BtB2 4, a genome-scale metabolic model of Bacillus mycoides BtB2 4, version 2.01. It holds 127 reactions and 23 genes.

1. 2-methylpropionyl-ACPmalonyl-[acyl-carrier-protein] C-acyltransferase (decarboxylating), EC 2.3.1.41
   2-methylpropionyl-ACP,isobutyryl-ACP + H+ + Malonyl-[acyl-carrier protein] -> 4-methyl-3-oxo-pentanoyl-ACP + acyl carrier protein + CO2  (cytosol)
   Genes: Bacillus_mycoides_BtB2_4__.RAST.CDS.1024 and (Bacillus_mycoides_BtB2_4__.RAST.CDS.1023 or Bacillus_mycoides_BtB2_4__.RAST.CDS.1768)

2. 4-methyl-3-oxo-pentanoyl-ACPNADP+ oxidoreductase, EC 1.1.1.100
   4-methyl-3-oxo-pentanoyl-ACP + H+ + NADPH <-> 4-methyl-3-hydroxy-pentanoyl-ACP + NADP+  (cytosol)
   Genes: Bacillus_mycoides_BtB2_4__.RAST.CDS.3953 or Bacillus_mycoides_BtB2_4__.RAST.CDS.85 or Bacillus_mycoides_BtB2_4__.RAST.CDS.4557 or Bacillus_mycoides_BtB2_4__.RAST.CDS.1800 or Bacillus_mycoides_BtB2_4__.RAST.CDS.2436 or Bacillus_mycoides_BtB2_4__.RAST.CDS.3782 or Bacillus_mycoides_BtB2_4__.RAST.CDS.3408

3. 3-methylbutanoyl-ACPmalonyl-[acyl-carrier-protein] C-acyltransferase (decarboxylating), EC 2.3.1.41
   3-methylbutanoyl-ACP,isovaleryl-ACP + H+ + Malonyl-[acyl-carrier protein] -> 5-methyl-3-oxo-hexanoyl-ACP + acyl carrier protein + CO2  (cytosol)
   Genes: Bacillus_mycoides_BtB2_4__.RAST.CDS.1024 and (Bacillus_mycoides_BtB2_4__.RAST.CDS.1768 or Bacillus_mycoides_BtB2_4__.RAST.CDS.1023)

4. 5-methyl-3-oxo-hexanoyl-ACPNADP+ oxidoreductase, EC 1.1.1.100
   5-methyl-3-oxo-hexanoyl-ACP + H+ + NADPH <-> 5-methyl-3-hydroxy-hexanoyl-ACP + NADP+  (cytosol)
   Genes: Bacillus_mycoides_BtB2_4__.RAST.CDS.3953 or Bacillus_mycoides_BtB2_4__.RAST.CDS.85 or Bacillus_mycoides_BtB2_4__.RAST.CDS.2436 or Bacillus_mycoides_BtB2_4__.RAST.CDS.1800 or Bacillus_mycoides_BtB2_4__.RAST.CDS.4557 or Bacillus_mycoides_BtB2_4__.RAST.CDS.3408 or Bacillus_mycoides_BtB2_4__.RAST.CDS.3782

5. 5-methyl-3-hydroxy-hexanoyl-ACP hydro-lyase, EC 4.2.1.59
   5-methyl-3-hydroxy-hexanoyl-ACP -> 5-methyl-trans-hex-2-enoyl-ACP + H2O  (cytosol)

6. 5-methyl-trans-hex-2-enoyl-ACPNAD+ oxidoreductase (A-specific), EC 1.3.1.9
   5-methyl-trans-hex-2-enoyl-ACP + H+ + NADH -> 5-methyl-hexanoyl-ACP + NAD+  (cytosol)
   Genes: Bacillus_mycoides_BtB2_4__.RAST.CDS.1071

7. 5-methyl-hexanoyl-ACPmalonyl-[acyl-carrier-protein] C-acyltransferase (decarboxylating), EC 2.3.1.41
   5-methyl-hexanoyl-ACP + H+ + Malonyl-[acyl-carrier protein] -> 7-methyl-3-oxo-octanoyl-ACP + acyl carrier protein + CO2  (cytosol)
   Genes: Bacillus_mycoides_BtB2_4__.RAST.CDS.1024 and (Bacillus_mycoides_BtB2_4__.RAST.CDS.1023 or Bacillus_mycoides_BtB2_4__.RAST.CDS.1768)

8. 7-methyl-3-oxo-octanoyl-ACPNADP+ oxidoreductase, EC 1.1.1.100
   7-methyl-3-oxo-octanoyl-ACP + H+ + NADPH <-> 7-methyl-3-hydroxy-octanoyl-ACP + NADP+  (cytosol)
   Genes: Bacillus_mycoides_BtB2_4__.RAST.CDS.85 or Bacillus_mycoides_BtB2_4__.RAST.CDS.3953 or Bacillus_mycoides_BtB2_4__.RAST.CDS.3782 or Bacillus_mycoides_BtB2_4__.RAST.CDS.3408 or Bacillus_mycoides_BtB2_4__.RAST.CDS.2436 or Bacillus_mycoides_BtB2_4__.RAST.CDS.1800 or Bacillus_mycoides_BtB2_4__.RAST.CDS.4557

9. 7-methyl-3-hydroxy-octanoyl-ACP hydro-lyase, EC 4.2.1.59
   7-methyl-3-hydroxy-octanoyl-ACP -> 7-methyl-trans-oct-2-enoyl-ACP + H2O  (cytosol)

10. 7-methyl-trans-oct-2-enoyl-ACPNAD+ oxidoreductase (A-specific), EC 1.3.1.9
   7-methyl-trans-oct-2-enoyl-ACP + H+ + NADH -> 7-methyl-octanoyl-ACP + NAD+  (cytosol)
   Genes: Bacillus_mycoides_BtB2_4__.RAST.CDS.1071

11. 7-methyl-octanoyl-ACPmalonyl-[acyl-carrier-protein] C-acyltransferase (decarboxylating), EC 2.3.1.41
   7-methyl-octanoyl-ACP + H+ + Malonyl-[acyl-carrier protein] -> 9-methyl-3-oxo-decanoyl-ACP + acyl carrier protein + CO2  (cytosol)
   Genes: (Bacillus_mycoides_BtB2_4__.RAST.CDS.1768 or Bacillus_mycoides_BtB2_4__.RAST.CDS.1023) and Bacillus_mycoides_BtB2_4__.RAST.CDS.1024

12. 9-methyl-3-oxo-decanoyl-ACPNADP+ oxidoreductase, EC 1.1.1.100
   9-methyl-3-oxo-decanoyl-ACP + H+ + NADPH <-> 9-methyl-3-hydroxy-decanoyl-ACP + NADP+  (cytosol)
   Genes: Bacillus_mycoides_BtB2_4__.RAST.CDS.4557 or Bacillus_mycoides_BtB2_4__.RAST.CDS.1800 or Bacillus_mycoides_BtB2_4__.RAST.CDS.2436 or Bacillus_mycoides_BtB2_4__.RAST.CDS.3408 or Bacillus_mycoides_BtB2_4__.RAST.CDS.3782 or Bacillus_mycoides_BtB2_4__.RAST.CDS.3953 or Bacillus_mycoides_BtB2_4__.RAST.CDS.85

13. 9-methyl-3-hydroxy-decanoyl-ACP hydro-lyase, EC 4.2.1.59
   9-methyl-3-hydroxy-decanoyl-ACP -> 9-methyl-trans-dec-2-enoyl-ACP + H2O  (cytosol)

14. 9-methyl-trans-dec-2-enoyl-ACPNAD+ oxidoreductase (A-specific), EC 1.3.1.9
   9-methyl-trans-dec-2-enoyl-ACP + H+ + NADH -> 9-methyl-decanoyl-ACP + NAD+  (cytosol)
   Genes: Bacillus_mycoides_BtB2_4__.RAST.CDS.1071

15. 9-methyl-decanoyl-ACPmalonyl-[acyl-carrier-protein] C-acyltransferase (decarboxylating), EC 2.3.1.41
   9-methyl-decanoyl-ACP + H+ + Malonyl-[acyl-carrier protein] -> 11-methyl-3-oxo-dodecanoyl-ACP + acyl carrier protein + CO2  (cytosol)
   Genes: Bacillus_mycoides_BtB2_4__.RAST.CDS.1024 and (Bacillus_mycoides_BtB2_4__.RAST.CDS.1023 or Bacillus_mycoides_BtB2_4__.RAST.CDS.1768)

16. 11-methyl-3-oxo-dodecanoyl-ACPNADP+ oxidoreductase, EC 1.1.1.100
   11-methyl-3-oxo-dodecanoyl-ACP + H+ + NADPH <-> 11-methyl-3-hydroxy-dodecanoyl-ACP + NADP+  (cytosol)
   Genes: Bacillus_mycoides_BtB2_4__.RAST.CDS.85 or Bacillus_mycoides_BtB2_4__.RAST.CDS.3953 or Bacillus_mycoides_BtB2_4__.RAST.CDS.3782 or Bacillus_mycoides_BtB2_4__.RAST.CDS.3408 or Bacillus_mycoides_BtB2_4__.RAST.CDS.2436 or Bacillus_mycoides_BtB2_4__.RAST.CDS.4557 or Bacillus_mycoides_BtB2_4__.RAST.CDS.1800

17. 11-methyl-3-hydroxy-dodecanoyl-ACP hydro-lyase, EC 4.2.1.59
   11-methyl-3-hydroxy-dodecanoyl-ACP -> 11-methyl-trans-dodec-2-enoyl-ACP + H2O  (cytosol)

18. 11-methyl-trans-dodec-2-enoyl-ACPNAD+ oxidoreductase (A-specific), EC 1.3.1.9
   11-methyl-trans-dodec-2-enoyl-ACP + H+ + NADH -> 11-methyl-dodecanoyl-ACP + NAD+  (cytosol)
   Genes: Bacillus_mycoides_BtB2_4__.RAST.CDS.1071

19. 11-methyl-dodecanoyl-ACPmalonyl-[acyl-carrier-protein] C-acyltransferase (decarboxylating), EC 2.3.1.41
   11-methyl-dodecanoyl-ACP + H+ + Malonyl-[acyl-carrier protein] -> 13-methyl-3-oxo-tetra-decanoyl-ACP + acyl carrier protein + CO2  (cytosol)
   Genes: Bacillus_mycoides_BtB2_4__.RAST.CDS.1024 and (Bacillus_mycoides_BtB2_4__.RAST.CDS.1768 or Bacillus_mycoides_BtB2_4__.RAST.CDS.1023)

20. 13-methyl-3-oxo-tetra-decanoyl-ACPNADP+ oxidoreductase, EC 1.1.1.100
   13-methyl-3-oxo-tetra-decanoyl-ACP + H+ + NADPH <-> 13-methyl-3-hydroxy-tetra-decanoyl-ACP + NADP+  (cytosol)
   Genes: Bacillus_mycoides_BtB2_4__.RAST.CDS.85 or Bacillus_mycoides_BtB2_4__.RAST.CDS.3953 or Bacillus_mycoides_BtB2_4__.RAST.CDS.3408 or Bacillus_mycoides_BtB2_4__.RAST.CDS.3782 or Bacillus_mycoides_BtB2_4__.RAST.CDS.2436 or Bacillus_mycoides_BtB2_4__.RAST.CDS.4557 or Bacillus_mycoides_BtB2_4__.RAST.CDS.1800

21. 13-methyl-3-hydroxy-tetra-decanoyl-ACP hydro-lyase, EC 4.2.1.59
   13-methyl-3-hydroxy-tetra-decanoyl-ACP -> 13-methyl-trans-tetra-dec-2-enoyl-ACP + H2O  (cytosol)

22. 13-methyl-trans-tetra-dec-2-enoyl-ACPNAD+ oxidoreductase (A-specific), EC 1.3.1.9
   13-methyl-trans-tetra-dec-2-enoyl-ACP + H+ + NADH -> 13-methyl-tetra-decanoyl-ACP + NAD+  (cytosol)
   Genes: Bacillus_mycoides_BtB2_4__.RAST.CDS.1071

23. 13-methyl-tetra-decanoyl-ACPmalonyl-[acyl-carrier-protein] C-acyltransferase (decarboxylating), EC 2.3.1.41
   13-methyl-tetra-decanoyl-ACP + H+ + Malonyl-[acyl-carrier protein] -> 15-methyl-3-oxo-hexa-decanoyl-ACP + acyl carrier protein + CO2  (cytosol)
   Genes: Bacillus_mycoides_BtB2_4__.RAST.CDS.1024 and (Bacillus_mycoides_BtB2_4__.RAST.CDS.1023 or Bacillus_mycoides_BtB2_4__.RAST.CDS.1768)

24. 15-methyl-3-oxo-hexa-decanoyl-ACPNADP+ oxidoreductase, EC 1.1.1.100
   15-methyl-3-oxo-hexa-decanoyl-ACP + H+ + NADPH <-> 15-methyl-3-hydroxy-hexa-decanoyl-ACP + NADP+  (cytosol)
   Genes: Bacillus_mycoides_BtB2_4__.RAST.CDS.3782 or Bacillus_mycoides_BtB2_4__.RAST.CDS.3408 or Bacillus_mycoides_BtB2_4__.RAST.CDS.2436 or Bacillus_mycoides_BtB2_4__.RAST.CDS.1800 or Bacillus_mycoides_BtB2_4__.RAST.CDS.4557 or Bacillus_mycoides_BtB2_4__.RAST.CDS.85 or Bacillus_mycoides_BtB2_4__.RAST.CDS.3953

25. 15-methyl-3-hydroxy-hexa-decanoyl-ACP hydro-lyase, EC 4.2.1.59
   15-methyl-3-hydroxy-hexa-decanoyl-ACP -> 15-methyl-trans-hexa-dec-2-enoyl-ACP + H2O  (cytosol)

26. 15-methyl-trans-hexa-dec-2-enoyl-ACPNAD+ oxidoreductase (A-specific), EC 1.3.1.9
   15-methyl-trans-hexa-dec-2-enoyl-ACP + H+ + NADH -> 15-methyl-hexa-decanoyl-ACP + NAD+  (cytosol)
   Genes: Bacillus_mycoides_BtB2_4__.RAST.CDS.1071

27. 4-methyl-3-oxo-hexanoyl-ACPmalonyl-[acyl-carrier-protein] C-acyltransferase (decarboxylating), EC 2.3.1.41
   2-methylbutanoyl-ACP,2-methylbutyryl-ACP + H+ + Malonyl-[acyl-carrier protein] -> 4-methyl-3-oxo-hexanoyl-ACP + acyl carrier protein + CO2  (cytosol)
   Genes: Bacillus_mycoides_BtB2_4__.RAST.CDS.1024 and (Bacillus_mycoides_BtB2_4__.RAST.CDS.1023 or Bacillus_mycoides_BtB2_4__.RAST.CDS.1768)

28. 4-methyl-3-oxo-hexanoyl-ACPNADP+ oxidoreductase, EC 1.1.1.100
   4-methyl-3-oxo-hexanoyl-ACP + H+ + NADPH <-> 4-methyl-3-hydroxy-hexanoyl-ACP + NADP+  (cytosol)
   Genes: Bacillus_mycoides_BtB2_4__.RAST.CDS.2436 or Bacillus_mycoides_BtB2_4__.RAST.CDS.1800 or Bacillus_mycoides_BtB2_4__.RAST.CDS.4557 or Bacillus_mycoides_BtB2_4__.RAST.CDS.3408 or Bacillus_mycoides_BtB2_4__.RAST.CDS.3782 or Bacillus_mycoides_BtB2_4__.RAST.CDS.3953 or Bacillus_mycoides_BtB2_4__.RAST.CDS.85

29. 4-methyl-3-hydroxy-hexanoyl-ACP hydro-lyase, EC 4.2.1.59
   4-methyl-3-hydroxy-hexanoyl-ACP -> 4-methyl-trans-hex-2-enoyl-ACP + H2O  (cytosol)

30. 4-methyl-trans-hex-2-enoyl-ACPNAD+ oxidoreductase (A-specific), EC 1.3.1.9
   4-methyl-trans-hex-2-enoyl-ACP + H+ + NADH -> 4-methyl-hexanoyl-ACP + NAD+  (cytosol)
   Genes: Bacillus_mycoides_BtB2_4__.RAST.CDS.1071

31. 4-methyl-hexanoyl-ACPmalonyl-[acyl-carrier-protein] C-acyltransferase (decarboxylating), EC 2.3.1.41
   4-methyl-hexanoyl-ACP + H+ + Malonyl-[acyl-carrier protein] -> 6-methyl-3-oxo-octanoyl-ACP + acyl carrier protein + CO2  (cytosol)
   Genes: Bacillus_mycoides_BtB2_4__.RAST.CDS.1024 and (Bacillus_mycoides_BtB2_4__.RAST.CDS.1768 or Bacillus_mycoides_BtB2_4__.RAST.CDS.1023)

32. 6-methyl-3-oxo-octanoyl-ACPNADP+ oxidoreductase, EC 1.1.1.100
   6-methyl-3-oxo-octanoyl-ACP + H+ + NADPH <-> 6-methyl-3-hydroxy-octanoyl-ACP + NADP+  (cytosol)
   Genes: Bacillus_mycoides_BtB2_4__.RAST.CDS.1800 or Bacillus_mycoides_BtB2_4__.RAST.CDS.4557 or Bacillus_mycoides_BtB2_4__.RAST.CDS.2436 or Bacillus_mycoides_BtB2_4__.RAST.CDS.3408 or Bacillus_mycoides_BtB2_4__.RAST.CDS.3782 or Bacillus_mycoides_BtB2_4__.RAST.CDS.3953 or Bacillus_mycoides_BtB2_4__.RAST.CDS.85

33. 6-methyl-3-hydroxy-octanoyl-ACP hydro-lyase, EC 4.2.1.59
   6-methyl-3-hydroxy-octanoyl-ACP -> 6-methyl-trans-oct-2-enoyl-ACP + H2O  (cytosol)

34. 6-methyl-trans-oct-2-enoyl-ACPNAD+ oxidoreductase (A-specific), EC 1.3.1.9
   6-methyl-trans-oct-2-enoyl-ACP + H+ + NADH -> 6-methyl-octanoyl-ACP + NAD+  (cytosol)
   Genes: Bacillus_mycoides_BtB2_4__.RAST.CDS.1071

35. 6-methyl-octanoyl-ACPmalonyl-[acyl-carrier-protein] C-acyltransferase (decarboxylating), EC 2.3.1.41
   6-methyl-octanoyl-ACP + H+ + Malonyl-[acyl-carrier protein] -> 8-methyl-3-oxo-decanoyl-ACP + acyl carrier protein + CO2  (cytosol)
   Genes: Bacillus_mycoides_BtB2_4__.RAST.CDS.1024 and (Bacillus_mycoides_BtB2_4__.RAST.CDS.1768 or Bacillus_mycoides_BtB2_4__.RAST.CDS.1023)

36. 8-methyl-3-oxo-decanoyl-ACPNADP+ oxidoreductase, EC 1.1.1.100
   8-methyl-3-oxo-decanoyl-ACP + H+ + NADPH <-> 8-methyl-3-hydroxy-decanoyl-ACP + NADP+  (cytosol)
   Genes: Bacillus_mycoides_BtB2_4__.RAST.CDS.3953 or Bacillus_mycoides_BtB2_4__.RAST.CDS.85 or Bacillus_mycoides_BtB2_4__.RAST.CDS.2436 or Bacillus_mycoides_BtB2_4__.RAST.CDS.1800 or Bacillus_mycoides_BtB2_4__.RAST.CDS.4557 or Bacillus_mycoides_BtB2_4__.RAST.CDS.3782 or Bacillus_mycoides_BtB2_4__.RAST.CDS.3408

37. 8-methyl-3-hydroxy-decanoyl-ACP hydro-lyase, EC 4.2.1.59
   8-methyl-3-hydroxy-decanoyl-ACP -> 8-methyl-trans-dec-2-enoyl-ACP + H2O  (cytosol)

38. 8-methyl-trans-dec-2-enoyl-ACPNAD+ oxidoreductase (A-specific), EC 1.3.1.9
   8-methyl-trans-dec-2-enoyl-ACP + H+ + NADH -> 8-methyl-decanoyl-ACP + NAD+  (cytosol)
   Genes: Bacillus_mycoides_BtB2_4__.RAST.CDS.1071

39. 8-methyl-decanoyl-ACPmalonyl-[acyl-carrier-protein] C-acyltransferase (decarboxylating), EC 2.3.1.41
   8-methyl-decanoyl-ACP + H+ + Malonyl-[acyl-carrier protein] -> 10-methyl-3-oxo-dodecanoyl-ACP + acyl carrier protein + CO2  (cytosol)
   Genes: Bacillus_mycoides_BtB2_4__.RAST.CDS.1024 and (Bacillus_mycoides_BtB2_4__.RAST.CDS.1023 or Bacillus_mycoides_BtB2_4__.RAST.CDS.1768)

40. 10-methyl-3-oxo-dodecanoyl-ACPNADP+ oxidoreductase, EC 1.1.1.100
   10-methyl-3-oxo-dodecanoyl-ACP + H+ + NADPH <-> 10-methyl-3-hydroxy-dodecanoyl-ACP + NADP+  (cytosol)
   Genes: Bacillus_mycoides_BtB2_4__.RAST.CDS.3953 or Bacillus_mycoides_BtB2_4__.RAST.CDS.85 or Bacillus_mycoides_BtB2_4__.RAST.CDS.2436 or Bacillus_mycoides_BtB2_4__.RAST.CDS.4557 or Bacillus_mycoides_BtB2_4__.RAST.CDS.1800 or Bacillus_mycoides_BtB2_4__.RAST.CDS.3782 or Bacillus_mycoides_BtB2_4__.RAST.CDS.3408

41. 10-methyl-3-hydroxy-dodecanoyl-ACP hydro-lyase, EC 4.2.1.59
   10-methyl-3-hydroxy-dodecanoyl-ACP -> 10-methyl-trans-dodec-2-enoyl-ACP + H2O  (cytosol)

42. 10-methyl-trans-dodec-2-enoyl-ACPNAD+ oxidoreductase (A-specific), EC 1.3.1.9
   10-methyl-trans-dodec-2-enoyl-ACP + H+ + NADH -> 10-methyl-dodecanoyl-ACP + NAD+  (cytosol)
   Genes: Bacillus_mycoides_BtB2_4__.RAST.CDS.1071

43. 10-methyl-dodecanoyl-ACPmalonyl-[acyl-carrier-protein] C-acyltransferase (decarboxylating), EC 2.3.1.41
   10-methyl-dodecanoyl-ACP + H+ + Malonyl-[acyl-carrier protein] -> 12-methyl-3-oxo-tetra-decanoyl-ACP + acyl carrier protein + CO2  (cytosol)
   Genes: Bacillus_mycoides_BtB2_4__.RAST.CDS.1024 and (Bacillus_mycoides_BtB2_4__.RAST.CDS.1023 or Bacillus_mycoides_BtB2_4__.RAST.CDS.1768)

44. 12-methyl-3-oxo-tetra-decanoyl-ACPNADP+ oxidoreductase, EC 1.1.1.100
   12-methyl-3-oxo-tetra-decanoyl-ACP + H+ + NADPH <-> 12-methyl-3-hydroxy-tetra-decanoyl-ACP + NADP+  (cytosol)
   Genes: Bacillus_mycoides_BtB2_4__.RAST.CDS.85 or Bacillus_mycoides_BtB2_4__.RAST.CDS.3953 or Bacillus_mycoides_BtB2_4__.RAST.CDS.3408 or Bacillus_mycoides_BtB2_4__.RAST.CDS.3782 or Bacillus_mycoides_BtB2_4__.RAST.CDS.1800 or Bacillus_mycoides_BtB2_4__.RAST.CDS.4557 or Bacillus_mycoides_BtB2_4__.RAST.CDS.2436

45. 12-methyl-3-hydroxy-tetra-decanoyl-ACP hydro-lyase, EC 4.2.1.59
   12-methyl-3-hydroxy-tetra-decanoyl-ACP -> 12-methyl-trans-tetra-dec-2-enoyl-ACP + H2O  (cytosol)

46. 12-methyl-trans-tetra-dec-2-enoyl-ACPNAD+ oxidoreductase (A-specific), EC 1.3.1.9
   12-methyl-trans-tetra-dec-2-enoyl-ACP + H+ + NADH -> 12-methyl-tetra-decanoyl-ACP + NAD+  (cytosol)
   Genes: Bacillus_mycoides_BtB2_4__.RAST.CDS.1071

47. 12-methyl-tetra-decanoyl-ACPmalonyl-[acyl-carrier-protein] C-acyltransferase (decarboxylating), EC 2.3.1.41
   12-methyl-tetra-decanoyl-ACP + H+ + Malonyl-[acyl-carrier protein] -> 14-methyl-3-oxo-hexa-decanoyl-ACP + acyl carrier protein + CO2  (cytosol)
   Genes: (Bacillus_mycoides_BtB2_4__.RAST.CDS.1768 or Bacillus_mycoides_BtB2_4__.RAST.CDS.1023) and Bacillus_mycoides_BtB2_4__.RAST.CDS.1024

48. 14-methyl-3-oxo-hexa-decanoyl-ACPNADP+ oxidoreductase, EC 1.1.1.100
   14-methyl-3-oxo-hexa-decanoyl-ACP + H+ + NADPH <-> 14-methyl-3-hydroxy-hexa-decanoyl-ACP + NADP+  (cytosol)
   Genes: Bacillus_mycoides_BtB2_4__.RAST.CDS.85 or Bacillus_mycoides_BtB2_4__.RAST.CDS.3953 or Bacillus_mycoides_BtB2_4__.RAST.CDS.3408 or Bacillus_mycoides_BtB2_4__.RAST.CDS.3782 or Bacillus_mycoides_BtB2_4__.RAST.CDS.2436 or Bacillus_mycoides_BtB2_4__.RAST.CDS.4557 or Bacillus_mycoides_BtB2_4__.RAST.CDS.1800

49. 14-methyl-3-hydroxy-hexa-decanoyl-ACP hydro-lyase, EC 4.2.1.59
   14-methyl-3-hydroxy-hexa-decanoyl-ACP -> 14-methyl-trans-hexa-dec-2-enoyl-ACP + H2O  (cytosol)

50. 14-methyl-trans-hexa-dec-2-enoyl-ACPNAD+ oxidoreductase (A-specific), EC 1.3.1.9
   14-methyl-trans-hexa-dec-2-enoyl-ACP + H+ + NADH -> 14-methyl-hexa-decanoyl-ACP + NAD+  (cytosol)
   Genes: Bacillus_mycoides_BtB2_4__.RAST.CDS.1071

51. 10-methyl-trans-undec-2-enoyl-ACPNAD+ oxidoreductase (A-specific), EC 1.3.1.9
   10-methyl-trans-undec-2-enoyl-ACP + H+ + NADH -> 10-methyl-undecanoyl-ACP + NAD+  (cytosol)
   Genes: Bacillus_mycoides_BtB2_4__.RAST.CDS.1071

52. 10-methyl-undecanoyl-ACPmalonyl-[acyl-carrier-protein] C-acyltransferase (decarboxylating), EC 2.3.1.41
   10-methyl-undecanoyl-ACP + H+ + Malonyl-[acyl-carrier protein] -> 12-methyl-3-oxo-tridecanoyl-ACP + acyl carrier protein + CO2  (cytosol)
   Genes: Bacillus_mycoides_BtB2_4__.RAST.CDS.1024 and (Bacillus_mycoides_BtB2_4__.RAST.CDS.1768 or Bacillus_mycoides_BtB2_4__.RAST.CDS.1023)

53. 12-methyl-3-oxo-tridecanoyl-ACPNADP+ oxidoreductase, EC 1.1.1.100
   12-methyl-3-oxo-tridecanoyl-ACP + H+ + NADPH <-> 12-methyl-3-hydroxy-tridecanoyl-ACP + NADP+  (cytosol)
   Genes: Bacillus_mycoides_BtB2_4__.RAST.CDS.3953 or Bacillus_mycoides_BtB2_4__.RAST.CDS.85 or Bacillus_mycoides_BtB2_4__.RAST.CDS.1800 or Bacillus_mycoides_BtB2_4__.RAST.CDS.4557 or Bacillus_mycoides_BtB2_4__.RAST.CDS.2436 or Bacillus_mycoides_BtB2_4__.RAST.CDS.3782 or Bacillus_mycoides_BtB2_4__.RAST.CDS.3408

54. 12-methyl-trans-tridec-2-enoyl-ACPNAD+ oxidoreductase (A-specific), EC 1.3.1.9
   12-methyl-trans-tridec-2-enoyl-ACP + H+ + NADH -> 12-methyl-tridecanoyl-ACP + NAD+  (cytosol)
   Genes: Bacillus_mycoides_BtB2_4__.RAST.CDS.1071

55. 12-methyl-tridecanoyl-ACPmalonyl-[acyl-carrier-protein] C-acyltransferase (decarboxylating), EC 2.3.1.41
   12-methyl-tridecanoyl-ACP + H+ + Malonyl-[acyl-carrier protein] -> 14-methyl-3-oxo-pentadecanoyl-ACP + acyl carrier protein + CO2  (cytosol)
   Genes: Bacillus_mycoides_BtB2_4__.RAST.CDS.1024 and (Bacillus_mycoides_BtB2_4__.RAST.CDS.1768 or Bacillus_mycoides_BtB2_4__.RAST.CDS.1023)

56. 14-methyl-3-oxo-pentadecanoyl-ACPNADP+ oxidoreductase, EC 1.1.1.100
   14-methyl-3-oxo-pentadecanoyl-ACP + H+ + NADPH <-> 14-methyl-3-hydroxy-pentadecanoyl-ACP + NADP+  (cytosol)
   Genes: Bacillus_mycoides_BtB2_4__.RAST.CDS.85 or Bacillus_mycoides_BtB2_4__.RAST.CDS.3953 or Bacillus_mycoides_BtB2_4__.RAST.CDS.3782 or Bacillus_mycoides_BtB2_4__.RAST.CDS.3408 or Bacillus_mycoides_BtB2_4__.RAST.CDS.1800 or Bacillus_mycoides_BtB2_4__.RAST.CDS.4557 or Bacillus_mycoides_BtB2_4__.RAST.CDS.2436

57. 14-methyl-trans-pentadec-2-enoyl-ACPNAD+ oxidoreductase (A-specific), EC 1.3.1.9
   14-methyl-trans-pentadec-2-enoyl-ACP + H+ + NADH -> 14-methyl-pentadecanoyl-ACP + NAD+  (cytosol)
   Genes: Bacillus_mycoides_BtB2_4__.RAST.CDS.1071

58. 4-methyl-trans-pent-2-enoyl-ACPNAD+ oxidoreductase (A-specific), EC 1.3.1.9
   4-methyl-trans-pent-2-enoyl-ACP + H+ + NADH -> 4-methyl-pentanoyl-ACP + NAD+  (cytosol)
   Genes: Bacillus_mycoides_BtB2_4__.RAST.CDS.1071

59. 4-methyl-pentanoyl-ACPmalonyl-[acyl-carrier-protein] C-acyltransferase (decarboxylating), EC 2.3.1.41
   4-methyl-pentanoyl-ACP + H+ + Malonyl-[acyl-carrier protein] -> 6-methyl-3-oxo-heptanoyl-ACP + acyl carrier protein + CO2  (cytosol)
   Genes: (Bacillus_mycoides_BtB2_4__.RAST.CDS.1023 or Bacillus_mycoides_BtB2_4__.RAST.CDS.1768) and Bacillus_mycoides_BtB2_4__.RAST.CDS.1024

60. 6-methyl-3-oxo-heptanoyl-ACPNADP+ oxidoreductase, EC 1.1.1.100
   6-methyl-3-oxo-heptanoyl-ACP + H+ + NADPH <-> 6-methyl-3-hydroxy-heptanoyl-ACP + NADP+  (cytosol)
   Genes: Bacillus_mycoides_BtB2_4__.RAST.CDS.2436 or Bacillus_mycoides_BtB2_4__.RAST.CDS.1800 or Bacillus_mycoides_BtB2_4__.RAST.CDS.4557 or Bacillus_mycoides_BtB2_4__.RAST.CDS.3782 or Bacillus_mycoides_BtB2_4__.RAST.CDS.3408 or Bacillus_mycoides_BtB2_4__.RAST.CDS.3953 or Bacillus_mycoides_BtB2_4__.RAST.CDS.85

61. 6-methyl-trans-hept-2-enoyl-ACPNAD+ oxidoreductase (A-specific), EC 1.3.1.9
   6-methyl-trans-hept-2-enoyl-ACP + H+ + NADH -> 6-methyl-heptanoyl-ACP + NAD+  (cytosol)
   Genes: Bacillus_mycoides_BtB2_4__.RAST.CDS.1071

62. 6-methyl-heptanoyl-ACPmalonyl-[acyl-carrier-protein] C-acyltransferase (decarboxylating), EC 2.3.1.41
   6-methyl-heptanoyl-ACP + H+ + Malonyl-[acyl-carrier protein] -> 8-methyl-3-oxo-nonanoyl-ACP + acyl carrier protein + CO2  (cytosol)
   Genes: Bacillus_mycoides_BtB2_4__.RAST.CDS.1024 and (Bacillus_mycoides_BtB2_4__.RAST.CDS.1023 or Bacillus_mycoides_BtB2_4__.RAST.CDS.1768)

63. 8-methyl-3-oxo-nonanoyl-ACPNADP+ oxidoreductase, EC 1.1.1.100
   8-methyl-3-oxo-nonanoyl-ACP + H+ + NADPH <-> 8-methyl-3-hydroxy-nonanoyl-ACP + NADP+  (cytosol)
   Genes: Bacillus_mycoides_BtB2_4__.RAST.CDS.3953 or Bacillus_mycoides_BtB2_4__.RAST.CDS.85 or Bacillus_mycoides_BtB2_4__.RAST.CDS.4557 or Bacillus_mycoides_BtB2_4__.RAST.CDS.1800 or Bacillus_mycoides_BtB2_4__.RAST.CDS.2436 or Bacillus_mycoides_BtB2_4__.RAST.CDS.3782 or Bacillus_mycoides_BtB2_4__.RAST.CDS.3408

64. 8-methyl-trans-non-2-enoyl-ACPNAD+ oxidoreductase (A-specific), EC 1.3.1.9
   8-methyl-trans-non-2-enoyl-ACP + H+ + NADH -> 8-methyl-nonanoyl-ACP + NAD+  (cytosol)
   Genes: Bacillus_mycoides_BtB2_4__.RAST.CDS.1071